pyruvate fermentation to (R)-acetoin II in an organism or community that the file does not name
Subsystem of akk_GCF_018847155.1 (Zhangjyfree/fast-mic-manuscript), a genome-scale metabolic model of an organism or community that the file does not name. It holds 7 reactions and 2 genes.

1. pyruvate:pyruvate acetaldehydetransferase (decarboxylating) (rxn00003_c0), EC 2.2.1.6
   H+ + 2 Pyruvate -> CO2 + ALCTT  (cytosol)
   Genes: NZ_CP072024_1_1835

2. 2-Acetolactate pyruvate-lyase (carboxylating) (rxn02185_c0), EC 2.2.1.6
   ALCTT + TPP <-> Pyruvate + 2-Hydroxyethyl-ThPP  (cytosol)
   Genes: NZ_CP072024_1_1835

3. pyruvate:thiamin diphosphate acetaldehydetransferase (decarboxylating) (rxn00011_c0), EC 2.2.1.6
   H+ + Pyruvate + TPP -> CO2 + 2-Hydroxyethyl-ThPP  (cytosol)
   Genes: NZ_CP072024_1_1835 and NZ_CP072024_1_845

4. (S)-2-Aceto-2-hydroxybutanoate pyruvate-lyase (carboxylating) (rxn03194_c0), EC 2.2.1.6
   2-Hydroxyethyl-ThPP + 2-Oxobutyrate <-> TPP + 2-Aceto-2-hydroxybutanoate  (cytosol)
   Genes: NZ_CP072024_1_1835

5. (S)-2-Acetolactate pyruvate-lyase (carboxylating) (rxn15491_c0), EC 2.2.1.6
   TPP + (2S)-2-hydroxy-2-methyl-3-oxobutanoate <-> Pyruvate + 2-Hydroxyethyl-ThPP  (cytosol)
   Genes: NZ_CP072024_1_1835

6. pyruvate:2-oxobutanoate acetaldehydetransferase (decarboxylating) (rxn08043_c0), EC 2.2.1.6
   H+ + Pyruvate + 2-Oxobutyrate -> CO2 + 2-Aceto-2-hydroxybutanoate  (cytosol)
   Genes: NZ_CP072024_1_1835

7. pyruvate:pyruvate acetaldehydetransferase (decarboxylating) (rxn15021_c0), EC 2.2.1.6
   H+ + 2 Pyruvate -> CO2 + (2S)-2-hydroxy-2-methyl-3-oxobutanoate  (cytosol)
   Genes: NZ_CP072024_1_1835